Fatty acid synthesis in Salmonella enterica subsp enterica serovar Pomona str ATCC 10729
Subsystem of AGORA2 Salmonella enterica subsp enterica serovar Pomona str ATCC 10729, a genome-scale metabolic model of Salmonella enterica subsp enterica serovar Pomona str ATCC 10729, version 2.01. It holds 131 reactions and 12 genes.

reaction | equation | compartment | EC | gene rule | PMID
2-methylpropionyl-ACPmalonyl-[acyl-carrier-protein] C-acyltransferase (decarboxylating) | 2-methylpropionyl-ACP,isobutyryl-ACP + H+ + Malonyl-[acyl-carrier protein] => 4-methyl-3-oxo-pentanoyl-ACP + acyl carrier protein + CO2 | cytosol | 2.3.1.41 | SEEPO729_RS13155 and SEEPO729_RS13175 | -
4-methyl-3-oxo-pentanoyl-ACPNADP+ oxidoreductase | 4-methyl-3-oxo-pentanoyl-ACP + H+ + NADPH <=> 4-methyl-3-hydroxy-pentanoyl-ACP + NADP+ | cytosol | 1.1.1.100 | SEEPO729_RS13165 | -
3-methylbutanoyl-ACPmalonyl-[acyl-carrier-protein] C-acyltransferase (decarboxylating) | 3-methylbutanoyl-ACP,isovaleryl-ACP + H+ + Malonyl-[acyl-carrier protein] => 5-methyl-3-oxo-hexanoyl-ACP + acyl carrier protein + CO2 | cytosol | 2.3.1.41 | SEEPO729_RS13155 and SEEPO729_RS13175 | -
5-methyl-3-oxo-hexanoyl-ACPNADP+ oxidoreductase | 5-methyl-3-oxo-hexanoyl-ACP + H+ + NADPH <=> 5-methyl-3-hydroxy-hexanoyl-ACP + NADP+ | cytosol | 1.1.1.100 | SEEPO729_RS13165 | -
5-methyl-3-hydroxy-hexanoyl-ACP hydro-lyase | 5-methyl-3-hydroxy-hexanoyl-ACP => 5-methyl-trans-hex-2-enoyl-ACP + H2O | cytosol | 4.2.1.59 | - | -
5-methyl-trans-hex-2-enoyl-ACPNAD+ oxidoreductase (A-specific) | 5-methyl-trans-hex-2-enoyl-ACP + H+ + NADH => 5-methyl-hexanoyl-ACP + NAD+ | cytosol | 1.3.1.9 | SEEPO729_RS10445 | -
5-methyl-hexanoyl-ACPmalonyl-[acyl-carrier-protein] C-acyltransferase (decarboxylating) | 5-methyl-hexanoyl-ACP + H+ + Malonyl-[acyl-carrier protein] => 7-methyl-3-oxo-octanoyl-ACP + acyl carrier protein + CO2 | cytosol | 2.3.1.41 | SEEPO729_RS13175 and SEEPO729_RS13155 | -
7-methyl-3-oxo-octanoyl-ACPNADP+ oxidoreductase | 7-methyl-3-oxo-octanoyl-ACP + H+ + NADPH <=> 7-methyl-3-hydroxy-octanoyl-ACP + NADP+ | cytosol | 1.1.1.100 | SEEPO729_RS13165 | -
7-methyl-3-hydroxy-octanoyl-ACP hydro-lyase | 7-methyl-3-hydroxy-octanoyl-ACP => 7-methyl-trans-oct-2-enoyl-ACP + H2O | cytosol | 4.2.1.59 | - | -
7-methyl-trans-oct-2-enoyl-ACPNAD+ oxidoreductase (A-specific) | 7-methyl-trans-oct-2-enoyl-ACP + H+ + NADH => 7-methyl-octanoyl-ACP + NAD+ | cytosol | 1.3.1.9 | SEEPO729_RS10445 | -
7-methyl-octanoyl-ACPmalonyl-[acyl-carrier-protein] C-acyltransferase (decarboxylating) | 7-methyl-octanoyl-ACP + H+ + Malonyl-[acyl-carrier protein] => 9-methyl-3-oxo-decanoyl-ACP + acyl carrier protein + CO2 | cytosol | 2.3.1.41 | SEEPO729_RS13175 and SEEPO729_RS13155 | -
9-methyl-3-oxo-decanoyl-ACPNADP+ oxidoreductase | 9-methyl-3-oxo-decanoyl-ACP + H+ + NADPH <=> 9-methyl-3-hydroxy-decanoyl-ACP + NADP+ | cytosol | 1.1.1.100 | SEEPO729_RS13165 | -
9-methyl-3-hydroxy-decanoyl-ACP hydro-lyase | 9-methyl-3-hydroxy-decanoyl-ACP => 9-methyl-trans-dec-2-enoyl-ACP + H2O | cytosol | 4.2.1.59 | - | -
9-methyl-trans-dec-2-enoyl-ACPNAD+ oxidoreductase (A-specific) | 9-methyl-trans-dec-2-enoyl-ACP + H+ + NADH => 9-methyl-decanoyl-ACP + NAD+ | cytosol | 1.3.1.9 | SEEPO729_RS10445 | -
9-methyl-decanoyl-ACPmalonyl-[acyl-carrier-protein] C-acyltransferase (decarboxylating) | 9-methyl-decanoyl-ACP + H+ + Malonyl-[acyl-carrier protein] => 11-methyl-3-oxo-dodecanoyl-ACP + acyl carrier protein + CO2 | cytosol | 2.3.1.41 | SEEPO729_RS13175 and SEEPO729_RS13155 | -
11-methyl-3-oxo-dodecanoyl-ACPNADP+ oxidoreductase | 11-methyl-3-oxo-dodecanoyl-ACP + H+ + NADPH <=> 11-methyl-3-hydroxy-dodecanoyl-ACP + NADP+ | cytosol | 1.1.1.100 | SEEPO729_RS13165 | -
11-methyl-3-hydroxy-dodecanoyl-ACP hydro-lyase | 11-methyl-3-hydroxy-dodecanoyl-ACP => 11-methyl-trans-dodec-2-enoyl-ACP + H2O | cytosol | 4.2.1.59 | - | -
11-methyl-trans-dodec-2-enoyl-ACPNAD+ oxidoreductase (A-specific) | 11-methyl-trans-dodec-2-enoyl-ACP + H+ + NADH => 11-methyl-dodecanoyl-ACP + NAD+ | cytosol | 1.3.1.9 | SEEPO729_RS10445 | -
11-methyl-dodecanoyl-ACPmalonyl-[acyl-carrier-protein] C-acyltransferase (decarboxylating) | 11-methyl-dodecanoyl-ACP + H+ + Malonyl-[acyl-carrier protein] => 13-methyl-3-oxo-tetra-decanoyl-ACP + acyl carrier protein + CO2 | cytosol | 2.3.1.41 | SEEPO729_RS13155 and SEEPO729_RS13175 | -
13-methyl-3-oxo-tetra-decanoyl-ACPNADP+ oxidoreductase | 13-methyl-3-oxo-tetra-decanoyl-ACP + H+ + NADPH <=> 13-methyl-3-hydroxy-tetra-decanoyl-ACP + NADP+ | cytosol | 1.1.1.100 | SEEPO729_RS13165 | -
13-methyl-3-hydroxy-tetra-decanoyl-ACP hydro-lyase | 13-methyl-3-hydroxy-tetra-decanoyl-ACP => 13-methyl-trans-tetra-dec-2-enoyl-ACP + H2O | cytosol | 4.2.1.59 | - | -
13-methyl-trans-tetra-dec-2-enoyl-ACPNAD+ oxidoreductase (A-specific) | 13-methyl-trans-tetra-dec-2-enoyl-ACP + H+ + NADH => 13-methyl-tetra-decanoyl-ACP + NAD+ | cytosol | 1.3.1.9 | SEEPO729_RS10445 | -
13-methyl-tetra-decanoyl-ACPmalonyl-[acyl-carrier-protein] C-acyltransferase (decarboxylating) | 13-methyl-tetra-decanoyl-ACP + H+ + Malonyl-[acyl-carrier protein] => 15-methyl-3-oxo-hexa-decanoyl-ACP + acyl carrier protein + CO2 | cytosol | 2.3.1.41 | SEEPO729_RS13155 and SEEPO729_RS13175 | -
15-methyl-3-oxo-hexa-decanoyl-ACPNADP+ oxidoreductase | 15-methyl-3-oxo-hexa-decanoyl-ACP + H+ + NADPH <=> 15-methyl-3-hydroxy-hexa-decanoyl-ACP + NADP+ | cytosol | 1.1.1.100 | SEEPO729_RS13165 | -
15-methyl-3-hydroxy-hexa-decanoyl-ACP hydro-lyase | 15-methyl-3-hydroxy-hexa-decanoyl-ACP => 15-methyl-trans-hexa-dec-2-enoyl-ACP + H2O | cytosol | 4.2.1.59 | - | -
15-methyl-trans-hexa-dec-2-enoyl-ACPNAD+ oxidoreductase (A-specific) | 15-methyl-trans-hexa-dec-2-enoyl-ACP + H+ + NADH => 15-methyl-hexa-decanoyl-ACP + NAD+ | cytosol | 1.3.1.9 | SEEPO729_RS10445 | -
4-methyl-3-oxo-hexanoyl-ACPmalonyl-[acyl-carrier-protein] C-acyltransferase (decarboxylating) | 2-methylbutanoyl-ACP,2-methylbutyryl-ACP + H+ + Malonyl-[acyl-carrier protein] => 4-methyl-3-oxo-hexanoyl-ACP + acyl carrier protein + CO2 | cytosol | 2.3.1.41 | SEEPO729_RS13155 and SEEPO729_RS13175 | -
4-methyl-3-oxo-hexanoyl-ACPNADP+ oxidoreductase | 4-methyl-3-oxo-hexanoyl-ACP + H+ + NADPH <=> 4-methyl-3-hydroxy-hexanoyl-ACP + NADP+ | cytosol | 1.1.1.100 | SEEPO729_RS13165 | -
4-methyl-3-hydroxy-hexanoyl-ACP hydro-lyase | 4-methyl-3-hydroxy-hexanoyl-ACP => 4-methyl-trans-hex-2-enoyl-ACP + H2O | cytosol | 4.2.1.59 | - | -
4-methyl-trans-hex-2-enoyl-ACPNAD+ oxidoreductase (A-specific) | 4-methyl-trans-hex-2-enoyl-ACP + H+ + NADH => 4-methyl-hexanoyl-ACP + NAD+ | cytosol | 1.3.1.9 | SEEPO729_RS10445 | -
4-methyl-hexanoyl-ACPmalonyl-[acyl-carrier-protein] C-acyltransferase (decarboxylating) | 4-methyl-hexanoyl-ACP + H+ + Malonyl-[acyl-carrier protein] => 6-methyl-3-oxo-octanoyl-ACP + acyl carrier protein + CO2 | cytosol | 2.3.1.41 | SEEPO729_RS13155 and SEEPO729_RS13175 | -
6-methyl-3-oxo-octanoyl-ACPNADP+ oxidoreductase | 6-methyl-3-oxo-octanoyl-ACP + H+ + NADPH <=> 6-methyl-3-hydroxy-octanoyl-ACP + NADP+ | cytosol | 1.1.1.100 | SEEPO729_RS13165 | -
6-methyl-3-hydroxy-octanoyl-ACP hydro-lyase | 6-methyl-3-hydroxy-octanoyl-ACP => 6-methyl-trans-oct-2-enoyl-ACP + H2O | cytosol | 4.2.1.59 | - | -
6-methyl-trans-oct-2-enoyl-ACPNAD+ oxidoreductase (A-specific) | 6-methyl-trans-oct-2-enoyl-ACP + H+ + NADH => 6-methyl-octanoyl-ACP + NAD+ | cytosol | 1.3.1.9 | SEEPO729_RS10445 | -
6-methyl-octanoyl-ACPmalonyl-[acyl-carrier-protein] C-acyltransferase (decarboxylating) | 6-methyl-octanoyl-ACP + H+ + Malonyl-[acyl-carrier protein] => 8-methyl-3-oxo-decanoyl-ACP + acyl carrier protein + CO2 | cytosol | 2.3.1.41 | SEEPO729_RS13175 and SEEPO729_RS13155 | -
8-methyl-3-oxo-decanoyl-ACPNADP+ oxidoreductase | 8-methyl-3-oxo-decanoyl-ACP + H+ + NADPH <=> 8-methyl-3-hydroxy-decanoyl-ACP + NADP+ | cytosol | 1.1.1.100 | SEEPO729_RS13165 | -
8-methyl-3-hydroxy-decanoyl-ACP hydro-lyase | 8-methyl-3-hydroxy-decanoyl-ACP => 8-methyl-trans-dec-2-enoyl-ACP + H2O | cytosol | 4.2.1.59 | - | -
8-methyl-trans-dec-2-enoyl-ACPNAD+ oxidoreductase (A-specific) | 8-methyl-trans-dec-2-enoyl-ACP + H+ + NADH => 8-methyl-decanoyl-ACP + NAD+ | cytosol | 1.3.1.9 | SEEPO729_RS10445 | -
8-methyl-decanoyl-ACPmalonyl-[acyl-carrier-protein] C-acyltransferase (decarboxylating) | 8-methyl-decanoyl-ACP + H+ + Malonyl-[acyl-carrier protein] => 10-methyl-3-oxo-dodecanoyl-ACP + acyl carrier protein + CO2 | cytosol | 2.3.1.41 | SEEPO729_RS13175 and SEEPO729_RS13155 | -
10-methyl-3-oxo-dodecanoyl-ACPNADP+ oxidoreductase | 10-methyl-3-oxo-dodecanoyl-ACP + H+ + NADPH <=> 10-methyl-3-hydroxy-dodecanoyl-ACP + NADP+ | cytosol | 1.1.1.100 | SEEPO729_RS13165 | -
10-methyl-3-hydroxy-dodecanoyl-ACP hydro-lyase | 10-methyl-3-hydroxy-dodecanoyl-ACP => 10-methyl-trans-dodec-2-enoyl-ACP + H2O | cytosol | 4.2.1.59 | - | -
10-methyl-trans-dodec-2-enoyl-ACPNAD+ oxidoreductase (A-specific) | 10-methyl-trans-dodec-2-enoyl-ACP + H+ + NADH => 10-methyl-dodecanoyl-ACP + NAD+ | cytosol | 1.3.1.9 | SEEPO729_RS10445 | -
10-methyl-dodecanoyl-ACPmalonyl-[acyl-carrier-protein] C-acyltransferase (decarboxylating) | 10-methyl-dodecanoyl-ACP + H+ + Malonyl-[acyl-carrier protein] => 12-methyl-3-oxo-tetra-decanoyl-ACP + acyl carrier protein + CO2 | cytosol | 2.3.1.41 | SEEPO729_RS13155 and SEEPO729_RS13175 | -
12-methyl-3-oxo-tetra-decanoyl-ACPNADP+ oxidoreductase | 12-methyl-3-oxo-tetra-decanoyl-ACP + H+ + NADPH <=> 12-methyl-3-hydroxy-tetra-decanoyl-ACP + NADP+ | cytosol | 1.1.1.100 | SEEPO729_RS13165 | -
12-methyl-3-hydroxy-tetra-decanoyl-ACP hydro-lyase | 12-methyl-3-hydroxy-tetra-decanoyl-ACP => 12-methyl-trans-tetra-dec-2-enoyl-ACP + H2O | cytosol | 4.2.1.59 | - | -
12-methyl-trans-tetra-dec-2-enoyl-ACPNAD+ oxidoreductase (A-specific) | 12-methyl-trans-tetra-dec-2-enoyl-ACP + H+ + NADH => 12-methyl-tetra-decanoyl-ACP + NAD+ | cytosol | 1.3.1.9 | SEEPO729_RS10445 | -
12-methyl-tetra-decanoyl-ACPmalonyl-[acyl-carrier-protein] C-acyltransferase (decarboxylating) | 12-methyl-tetra-decanoyl-ACP + H+ + Malonyl-[acyl-carrier protein] => 14-methyl-3-oxo-hexa-decanoyl-ACP + acyl carrier protein + CO2 | cytosol | 2.3.1.41 | SEEPO729_RS13155 and SEEPO729_RS13175 | -
14-methyl-3-oxo-hexa-decanoyl-ACPNADP+ oxidoreductase | 14-methyl-3-oxo-hexa-decanoyl-ACP + H+ + NADPH <=> 14-methyl-3-hydroxy-hexa-decanoyl-ACP + NADP+ | cytosol | 1.1.1.100 | SEEPO729_RS13165 | -
14-methyl-3-hydroxy-hexa-decanoyl-ACP hydro-lyase | 14-methyl-3-hydroxy-hexa-decanoyl-ACP => 14-methyl-trans-hexa-dec-2-enoyl-ACP + H2O | cytosol | 4.2.1.59 | - | -
14-methyl-trans-hexa-dec-2-enoyl-ACPNAD+ oxidoreductase (A-specific) | 14-methyl-trans-hexa-dec-2-enoyl-ACP + H+ + NADH => 14-methyl-hexa-decanoyl-ACP + NAD+ | cytosol | 1.3.1.9 | SEEPO729_RS10445 | -
10-methyl-trans-undec-2-enoyl-ACPNAD+ oxidoreductase (A-specific) | 10-methyl-trans-undec-2-enoyl-ACP + H+ + NADH => 10-methyl-undecanoyl-ACP + NAD+ | cytosol | 1.3.1.9 | SEEPO729_RS10445 | -
10-methyl-undecanoyl-ACPmalonyl-[acyl-carrier-protein] C-acyltransferase (decarboxylating) | 10-methyl-undecanoyl-ACP + H+ + Malonyl-[acyl-carrier protein] => 12-methyl-3-oxo-tridecanoyl-ACP + acyl carrier protein + CO2 | cytosol | 2.3.1.41 | SEEPO729_RS13155 and SEEPO729_RS13175 | -
12-methyl-3-oxo-tridecanoyl-ACPNADP+ oxidoreductase | 12-methyl-3-oxo-tridecanoyl-ACP + H+ + NADPH <=> 12-methyl-3-hydroxy-tridecanoyl-ACP + NADP+ | cytosol | 1.1.1.100 | SEEPO729_RS13165 | -
12-methyl-trans-tridec-2-enoyl-ACPNAD+ oxidoreductase (A-specific) | 12-methyl-trans-tridec-2-enoyl-ACP + H+ + NADH => 12-methyl-tridecanoyl-ACP + NAD+ | cytosol | 1.3.1.9 | SEEPO729_RS10445 | -
12-methyl-tridecanoyl-ACPmalonyl-[acyl-carrier-protein] C-acyltransferase (decarboxylating) | 12-methyl-tridecanoyl-ACP + H+ + Malonyl-[acyl-carrier protein] => 14-methyl-3-oxo-pentadecanoyl-ACP + acyl carrier protein + CO2 | cytosol | 2.3.1.41 | SEEPO729_RS13175 and SEEPO729_RS13155 | -
14-methyl-3-oxo-pentadecanoyl-ACPNADP+ oxidoreductase | 14-methyl-3-oxo-pentadecanoyl-ACP + H+ + NADPH <=> 14-methyl-3-hydroxy-pentadecanoyl-ACP + NADP+ | cytosol | 1.1.1.100 | SEEPO729_RS13165 | -
14-methyl-trans-pentadec-2-enoyl-ACPNAD+ oxidoreductase (A-specific) | 14-methyl-trans-pentadec-2-enoyl-ACP + H+ + NADH => 14-methyl-pentadecanoyl-ACP + NAD+ | cytosol | 1.3.1.9 | SEEPO729_RS10445 | -
4-methyl-trans-pent-2-enoyl-ACPNAD+ oxidoreductase (A-specific) | 4-methyl-trans-pent-2-enoyl-ACP + H+ + NADH => 4-methyl-pentanoyl-ACP + NAD+ | cytosol | 1.3.1.9 | SEEPO729_RS10445 | -
4-methyl-pentanoyl-ACPmalonyl-[acyl-carrier-protein] C-acyltransferase (decarboxylating) | 4-methyl-pentanoyl-ACP + H+ + Malonyl-[acyl-carrier protein] => 6-methyl-3-oxo-heptanoyl-ACP + acyl carrier protein + CO2 | cytosol | 2.3.1.41 | SEEPO729_RS13175 and SEEPO729_RS13155 | -
6-methyl-3-oxo-heptanoyl-ACPNADP+ oxidoreductase | 6-methyl-3-oxo-heptanoyl-ACP + H+ + NADPH <=> 6-methyl-3-hydroxy-heptanoyl-ACP + NADP+ | cytosol | 1.1.1.100 | SEEPO729_RS13165 | -
6-methyl-trans-hept-2-enoyl-ACPNAD+ oxidoreductase (A-specific) | 6-methyl-trans-hept-2-enoyl-ACP + H+ + NADH => 6-methyl-heptanoyl-ACP + NAD+ | cytosol | 1.3.1.9 | SEEPO729_RS10445 | -
6-methyl-heptanoyl-ACPmalonyl-[acyl-carrier-protein] C-acyltransferase (decarboxylating) | 6-methyl-heptanoyl-ACP + H+ + Malonyl-[acyl-carrier protein] => 8-methyl-3-oxo-nonanoyl-ACP + acyl carrier protein + CO2 | cytosol | 2.3.1.41 | SEEPO729_RS13175 and SEEPO729_RS13155 | -
8-methyl-3-oxo-nonanoyl-ACPNADP+ oxidoreductase | 8-methyl-3-oxo-nonanoyl-ACP + H+ + NADPH <=> 8-methyl-3-hydroxy-nonanoyl-ACP + NADP+ | cytosol | 1.1.1.100 | SEEPO729_RS13165 | -
8-methyl-trans-non-2-enoyl-ACPNAD+ oxidoreductase (A-specific) | 8-methyl-trans-non-2-enoyl-ACP + H+ + NADH => 8-methyl-nonanoyl-ACP + NAD+ | cytosol | 1.3.1.9 | SEEPO729_RS10445 | -
8-methyl-nonanoyl-ACPmalonyl-[acyl-carrier-protein] C-acyltransferase (decarboxylating) | 8-methyl-nonanoyl-ACP + H+ + Malonyl-[acyl-carrier protein] => 10-methyl-3-oxo-undecanoyl-ACP + acyl carrier protein + CO2 | cytosol | 2.3.1.41 | SEEPO729_RS13175 and SEEPO729_RS13155 | -
10-methyl-3-oxo-undecanoyl-ACPNADP+ oxidoreductase | 10-methyl-3-oxo-undecanoyl-ACP + H+ + NADPH <=> 10-methyl-3-hydroxy-undecanoyl-ACP + NADP+ | cytosol | 1.1.1.100 | SEEPO729_RS13165 | -
3-hydroxyacyl-CoA dehydratase (3-hydroxyisobutyryl-CoA) | 2-Methylprop-2-enoyl-CoA + H2O => (S)-3-Hydroxyisobutyryl-CoA | cytosol | 4.2.1.17 | SEEPO729_RS06850 or SEEPO729_RS22085 | -
2-Methylprop-2-enoyl-CoA (2-Methylbut-2-enoyl-CoA) | 2-methylcrotonoyl-CoA(4-) + H2O <=> (2S,3S)-3-hydroxy-2-methylbutanoyl-CoA(4-) | cytosol | 4.2.1.17 | SEEPO729_RS22085 or SEEPO729_RS06850 | -
3-hydroxyacyl-CoA dehydrogenase (2-Methylacetoacetyl-CoA) | (2S,3S)-3-hydroxy-2-methylbutanoyl-CoA(4-) + NAD+ <=> 2-methylacetoacetyl-CoA(4-) + H+ + NADH | cytosol | 1.1.1.35 | ((SEEPO729_RS22085 or SEEPO729_RS06850) and unknown gene) or (SEEPO729_RS06850 or SEEPO729_RS22085) | -
Fatty-Acid- Coenzyme A Ligase (Tetradecanoate) | ATP + CoA + tetradecanoate (n-C14:0) => AMP + Diphosphate + Tetradecanoyl-CoA (n-C14:0CoA) | cytosol | 6.2.1.3 | SEEPO729_RS09790 or WP_000758418.1 | -
C160 Fatty Acid Activation | ATP + CoA + Hexadecanoate (n-C16:0) => AMP + Palmitoyl-CoA (n-C16:0CoA) + Diphosphate | cytosol | 6.2.1.3 | WP_000758418.1 or SEEPO729_RS09790 | -
Fatty-Acid- Coenzyme A Ligase (Hexadecenoate) | ATP + CoA + Hexadecenoate (n-C16:1) <=> AMP + Hexadecenoyl-CoA (n-C16:1CoA) + Diphosphate | cytosol | - | WP_000758418.1 or SEEPO729_RS09790 | -
C180 Fatty Acid Activation | ATP + CoA + octadecanoate (n-C18:0) => AMP + Diphosphate + Stearoyl-CoA (n-C18:0CoA) | cytosol | 6.2.1.3 | WP_000758418.1 or SEEPO729_RS09790 | -
C181 Fatty Acid Activation | ATP + CoA + octadecenoate (n-C18:1) => AMP + Octadecenoyl-CoA (n-C18:1CoA) + Diphosphate | cytosol | 6.2.1.3 | SEEPO729_RS09790 or WP_000758418.1 | -
fatty-acid--CoA ligase (ANTEISO15) | ATP + CoA + Fatty acid (Anteiso-C15:0) <=> fa4coa,Anteiso-C15:0 CoA Anteisopentadecanoyl-CoA + AMP + Diphosphate | cytosol | 6.2.1.3 | WP_000758418.1 or SEEPO729_RS09790 | -
fatty-acid--CoA ligase (ANTEISO17) | ATP + CoA + Fatty acid (Anteiso-C17:0) <=> fa12coa,Anteiso-C17:0 CoA Anteisoheptadecanoyl-CoA + AMP + Diphosphate | cytosol | 6.2.1.3 | SEEPO729_RS09790 or WP_000758418.1 | -
fatty-acid--CoA ligase (ISO14) | ATP + CoA + Fatty acid (Iso-C14:0) <=> AMP + fa1coa,Iso-C14:0 CoA Isotetradecanoyl-CoA + Diphosphate | cytosol | 6.2.1.3 | SEEPO729_RS09790 or WP_000758418.1 | -
fatty-acid--CoA ligase (ISO15) | ATP + CoA + Fatty acid (Iso-C15:0) <=> AMP + fa3coa,Iso-C15:0 CoA Isopentadecanoyl-CoA + Diphosphate | cytosol | 6.2.1.3 | SEEPO729_RS09790 or WP_000758418.1 | -
fatty-acid--CoA ligase (ISO16) | ATP + CoA + Fatty acid (iso-C16:0) <=> AMP + fa6coa,Iso-C16:0 CoA Isohexadecanoyl-CoA + Diphosphate | cytosol | 6.2.1.3 | SEEPO729_RS09790 or WP_000758418.1 | -
fatty-acid--CoA ligase (ISO17) | ATP + CoA + Fatty acid (Iso-C17:0) <=> AMP + fa11coa, Iso-C17:0 CoA Isoheptadecanoyl-CoA + Diphosphate | cytosol | 6.2.1.3 | SEEPO729_RS09790 or WP_000758418.1 | -
3-hydroxyacyl-CoA dehydrogenase (acetoacetyl-CoA) | Acetoacetyl-CoA + H+ + NADH <=> (S)-3-hydroxybutanoyl-CoA(4-) + NAD+ | cytosol | 1.1.1.35 | ((SEEPO729_RS22085 or SEEPO729_RS06850) and unknown gene) or (SEEPO729_RS06850 or SEEPO729_RS22085) | -
3-hydroxyacyl-CoA dehydratase (3-hydroxybutanoyl-CoA) | (S)-3-hydroxybutanoyl-CoA(4-) <=> crotonoyl-CoA(4-) + H2O | cytosol | 4.2.1.17 | SEEPO729_RS22085 or SEEPO729_RS06850 | -
3-hydroxyacyl-CoA dehydrogenase (3-oxohexanoyl-CoA) | 3-Oxohexanoyl-CoA + H+ + NADH <=> (S)-3-Hydroxyhexanoyl-CoA + NAD+ | cytosol | 1.1.1.35 | (unknown gene and (SEEPO729_RS06850 or SEEPO729_RS22085)) or (SEEPO729_RS22085 or SEEPO729_RS06850) | -
3-hydroxyacyl-CoA dehydrogenase (3-oxooctanoyl-CoA) | 3-Oxooctanoyl-CoA + H+ + NADH <=> (S)-3-Hydroxyoctanoyl-CoA + NAD+ | cytosol | 1.1.1.35 | ((SEEPO729_RS22085 or SEEPO729_RS06850) and unknown gene) or (SEEPO729_RS06850 or SEEPO729_RS22085) | -
3-hydroxyacyl-CoA dehydratase (3-hydroxyoctanoyl-CoA) | (S)-3-Hydroxyoctanoyl-CoA <=> H2O + trans-Oct-2-enoyl-CoA | cytosol | 4.2.1.17 | SEEPO729_RS06850 or SEEPO729_RS22085 | -
3-hydroxyacyl-CoA dehydrogenase (3-oxodecanoyl-CoA) | 3-Oxodecanoyl-CoA + H+ + NADH <=> (S)-3-Hydroxydecanoyl-CoA + NAD+ | cytosol | 1.1.1.35 | (unknown gene and (SEEPO729_RS22085 or SEEPO729_RS06850)) or (SEEPO729_RS22085 or SEEPO729_RS06850) | -
3-hydroxyacyl-CoA dehydratase (3-hydroxydecanoyl-CoA) | (S)-3-Hydroxydecanoyl-CoA <=> trans-Dec-2-enoyl-CoA + H2O | cytosol | 4.2.1.17 | SEEPO729_RS06850 or SEEPO729_RS22085 | -
3-hydroxyacyl-CoA dehydrogenase (3-oxododecanoyl-CoA) | 3-Oxododecanoyl-CoA + H+ + NADH <=> (S)-3-Hydroxydodecanoyl-CoA + NAD+ | cytosol | 1.1.1.35 | (unknown gene and (SEEPO729_RS06850 or SEEPO729_RS22085)) or (SEEPO729_RS06850 or SEEPO729_RS22085) | -
3-hydroxyacyl-CoA dehydratase (3-hydroxydodecanoyl-CoA) | (S)-3-Hydroxydodecanoyl-CoA <=> trans-Dodec-2-enoyl-CoA + H2O | cytosol | 4.2.1.17 | SEEPO729_RS22085 or SEEPO729_RS06850 | -
3-hydroxyacyl-CoA dehydrogenase (3-oxotetradecanoyl-CoA) | 3-Oxotetradecanoyl-CoA + H+ + NADH <=> (S)-3-Hydroxytetradecanoyl-CoA + NAD+ | cytosol | 1.1.1.35 | (unknown gene and (SEEPO729_RS06850 or SEEPO729_RS22085)) or (SEEPO729_RS06850 or SEEPO729_RS22085) | -
3-hydroxyacyl-CoA dehydratase (3-hydroxytetradecanoyl-CoA) | (S)-3-Hydroxytetradecanoyl-CoA <=> H2O + trans-Tetradec-2-enoyl-CoA | cytosol | 4.2.1.17 | SEEPO729_RS22085 or SEEPO729_RS06850 | -
3-hydroxyacyl-CoA dehydrogenase (3-oxohexadecanoyl-CoA) | 3-oxopalmitoyl-CoA(4-) + H+ + NADH <=> (S)-3-Hydroxyhexadecanoyl-CoA + NAD+ | cytosol | 1.1.1.35 | (unknown gene and (SEEPO729_RS06850 or SEEPO729_RS22085)) or (SEEPO729_RS06850 or SEEPO729_RS22085) | -
3-hydroxyacyl-CoA dehydratase (3-hydroxyhexadecanoyl-CoA) | (S)-3-Hydroxyhexadecanoyl-CoA <=> H2O + trans-Hexadec-2-enoyl-CoA | cytosol | 4.2.1.17 | SEEPO729_RS06850 or SEEPO729_RS22085 | -
3-hydroxyadipyl-CoA dehydrogenase (NADH) | (3S)-3-Hydroxyadipyl-CoA + NAD+ => H+ + NADH + 3-Oxoadipyl-CoA | cytosol | 1.1.1.35 | ((SEEPO729_RS22085 or SEEPO729_RS06850) and unknown gene) or (SEEPO729_RS06850 or SEEPO729_RS22085) | -
beta-ketoacyl-ACP synthase | Acetyl-ACP + H+ + Malonyl-[acyl-carrier protein] => acyl carrier protein + Acetoacetyl-ACP + CO2 | cytosol | 2.3.1.41 | (SEEPO729_RS13155 and SEEPO729_RS13175) or SEEPO729_RS06900 or WP_000665979.1 | -
3-oxoacyl-[acyl-carrier-protein] reductase (n-C4:0) | Acetoacetyl-ACP + H+ + NADPH <=> (3R)-3-Hydroxyacyl-[acyl-carrier protein] + NADP+ | cytosol | 1.1.1.100 | SEEPO729_RS13165 or WP_000665979.1 | -
3-hydroxyacyl-[acyl-carrier-protein] dehydratase (n-C4:0) | (3R)-3-Hydroxyacyl-[acyl-carrier protein] => But-2-enoyl-[acyl-carrier protein] + H2O | cytosol | 4.2.1.59 | - | -
enoyl-[acyl-carrier-protein] reductase (NADH) (n-C4:0) | But-2-enoyl-[acyl-carrier protein] + H+ + NADH => Butyryl-ACP (n-C4:0ACP) + NAD+ | cytosol | 1.3.1.9 | SEEPO729_RS10445 or WP_000665979.1 | -
3-oxoacyl-[acyl-carrier-protein] synthase (n-C6:0) | Butyryl-ACP (n-C4:0ACP) + H+ + Malonyl-[acyl-carrier protein] => 3-Oxohexanoyl-[acyl-carrier protein] + acyl carrier protein + CO2 | cytosol | 2.3.1.41 | (SEEPO729_RS13175 and SEEPO729_RS13155) or SEEPO729_RS06900 or WP_000665979.1 | -
3-oxoacyl-[acyl-carrier-protein] reductase (n-C6:0) | 3-Oxohexanoyl-[acyl-carrier protein] + H+ + NADPH <=> (R)-3-Hydroxyhexanoyl-[acyl-carrier protein] + NADP+ | cytosol | 1.1.1.100 | SEEPO729_RS13165 or WP_000665979.1 | -
3-hydroxyacyl-[acyl-carrier-protein] dehydratase (n-C6:0) | (R)-3-Hydroxyhexanoyl-[acyl-carrier protein] => H2O + trans-Hex-2-enoyl-[acyl-carrier protein] | cytosol | 4.2.1.59 | WP_000665979.1 | -
enoyl-[acyl-carrier-protein] reductase (NADH) (n-C6:0) | H+ + NADH + trans-Hex-2-enoyl-[acyl-carrier protein] => Hexanoyl-ACP (n-C6:0ACP) + NAD+ | cytosol | 1.3.1.9 | SEEPO729_RS10445 or WP_000665979.1 | -
3-oxoacyl-[acyl-carrier-protein] synthase (n-C8:0) | H+ + Hexanoyl-ACP (n-C6:0ACP) + Malonyl-[acyl-carrier protein] => 3-Oxooctanoyl-[acyl-carrier protein] + acyl carrier protein + CO2 | cytosol | 2.3.1.41 | (SEEPO729_RS13175 and SEEPO729_RS13155) or SEEPO729_RS06900 or WP_000665979.1 | -
3-oxoacyl-[acyl-carrier-protein] reductase (n-C8:0) | 3-Oxooctanoyl-[acyl-carrier protein] + H+ + NADPH <=> (R)-3-Hydroxyoctanoyl-[acyl-carrier protein] + NADP+ | cytosol | 1.1.1.100 | SEEPO729_RS13165 or WP_000665979.1 | -
3-hydroxyacyl-[acyl-carrier-protein] dehydratase (n-C8:0) | (R)-3-Hydroxyoctanoyl-[acyl-carrier protein] => H2O + trans-Oct-2-enoyl-[acyl-carrier protein] | cytosol | 4.2.1.59 | WP_000665979.1 | -
enoyl-[acyl-carrier-protein] reductase (NADH) (n-C8:0) | H+ + NADH + trans-Oct-2-enoyl-[acyl-carrier protein] => NAD+ + Octanoyl-ACP (n-C8:0ACP) | cytosol | 1.3.1.9 | SEEPO729_RS10445 or WP_000665979.1 | -
3-oxoacyl-[acyl-carrier-protein] synthase (n-C10:0) | H+ + Malonyl-[acyl-carrier protein] + Octanoyl-ACP (n-C8:0ACP) => 3-Oxodecanoyl-[acyl-carrier protein] + acyl carrier protein + CO2 | cytosol | 2.3.1.41 | (SEEPO729_RS13175 and SEEPO729_RS13155) or SEEPO729_RS06900 or WP_000665979.1 | -
3-oxoacyl-[acyl-carrier-protein] reductase (n-C10:0) | 3-Oxodecanoyl-[acyl-carrier protein] + H+ + NADPH <=> (R)-3-Hydroxydecanoyl-[acyl-carrier protein] + NADP+ | cytosol | 1.1.1.100 | SEEPO729_RS13165 or WP_000665979.1 | -
3-hydroxyacyl-[acyl-carrier-protein] dehydratase (n-C10:0) | (R)-3-Hydroxydecanoyl-[acyl-carrier protein] => H2O + trans-Dec-2-enoyl-[acyl-carrier protein] | cytosol | 4.2.1.59 | WP_000665979.1 | -
enoyl-[acyl-carrier-protein] reductase (NADH) (n-C10:0) | H+ + NADH + trans-Dec-2-enoyl-[acyl-carrier protein] => Decanoyl-ACP (n-C10:0ACP) + NAD+ | cytosol | 1.3.1.9 | SEEPO729_RS10445 or WP_000665979.1 | -
3-oxoacyl-[acyl-carrier-protein] synthase (n-C12:0) | Decanoyl-ACP (n-C10:0ACP) + H+ + Malonyl-[acyl-carrier protein] => 3-Oxododecanoyl-[acyl-carrier protein] + acyl carrier protein + CO2 | cytosol | 2.3.1.41 | (SEEPO729_RS13155 and SEEPO729_RS13175) or SEEPO729_RS06900 or WP_000665979.1 | -
3-oxoacyl-[acyl-carrier-protein] reductase (n-C12:0) | 3-Oxododecanoyl-[acyl-carrier protein] + H+ + NADPH <=> (R)-3-Hydroxydodecanoyl-[acyl-carrier protein] + NADP+ | cytosol | 1.1.1.100 | SEEPO729_RS13165 or WP_000665979.1 | -
3-hydroxyacyl-[acyl-carrier-protein] dehydratase (n-C12:0) | (R)-3-Hydroxydodecanoyl-[acyl-carrier protein] => H2O + trans-Dodec-2-enoyl-[acyl-carrier protein] | cytosol | 4.2.1.59 | WP_000665979.1 | -
enoyl-[acyl-carrier-protein] reductase (NADH) (n-C12:0) | H+ + NADH + trans-Dodec-2-enoyl-[acyl-carrier protein] => Dodecanoyl-ACP (n-C12:0ACP) + NAD+ | cytosol | 1.3.1.9 | SEEPO729_RS10445 or WP_000665979.1 | -
3-oxoacyl-[acyl-carrier-protein] synthase (n-C14:0) | Dodecanoyl-ACP (n-C12:0ACP) + H+ + Malonyl-[acyl-carrier protein] => 3-Oxotetradecanoyl-[acyl-carrier protein] + acyl carrier protein + CO2 | cytosol | 2.3.1.41 | (SEEPO729_RS13155 and SEEPO729_RS13175) or SEEPO729_RS06900 or WP_000665979.1 | -
3-oxoacyl-[acyl-carrier-protein] reductase (n-C14:0) | 3-Oxotetradecanoyl-[acyl-carrier protein] + H+ + NADPH <=> (R)-3-Hydroxytetradecanoyl-[acyl-carrier protein] + NADP+ | cytosol | 1.1.1.100 | SEEPO729_RS13165 or WP_000665979.1 | -
3-hydroxyacyl-[acyl-carrier-protein] dehydratase (n-C14:0) | (R)-3-Hydroxytetradecanoyl-[acyl-carrier protein] => H2O + trans-Tetradec-2-enoyl-[acyl-carrier protein] | cytosol | 4.2.1.59 | WP_000665979.1 | -
enoyl-[acyl-carrier-protein] reductase (NADH) (n-C14:0) | H+ + NADH + trans-Tetradec-2-enoyl-[acyl-carrier protein] => Myristoyl-ACP (n-C14:0ACP) + NAD+ | cytosol | 1.3.1.9 | SEEPO729_RS10445 or WP_000665979.1 | -
3-oxoacyl-[acyl-carrier-protein] synthase (n-C16:0) | H+ + Malonyl-[acyl-carrier protein] + Myristoyl-ACP (n-C14:0ACP) => 3-Oxohexadecanoyl-[acyl-carrier protein] + acyl carrier protein + CO2 | cytosol | 2.3.1.41 | (SEEPO729_RS13155 and SEEPO729_RS13175) or SEEPO729_RS06900 or WP_000665979.1 | -
3-oxoacyl-[acyl-carrier-protein] reductase (n-C16:0) | 3-Oxohexadecanoyl-[acyl-carrier protein] + H+ + NADPH <=> R-3-hydroxypalmitoyl-[acyl-carrier protein] + NADP+ | cytosol | 1.1.1.100 | SEEPO729_RS13165 or WP_000665979.1 | -
3-hydroxyacyl-[acyl-carrier-protein] dehydratase (n-C16:0) | R-3-hydroxypalmitoyl-[acyl-carrier protein] => H2O + trans-Hexadec-2-enoyl-[acyl-carrier protein] | cytosol | 4.2.1.59 | WP_000665979.1 | -
enoyl-[acyl-carrier-protein] reductase (NADH) (n-C16:0) | H+ + NADH + trans-Hexadec-2-enoyl-[acyl-carrier protein] => NAD+ + Palmitoyl-ACP (n-C16:0ACP) | cytosol | 1.3.1.9 | SEEPO729_RS10445 or WP_000665979.1 | -
3-oxoacyl-[acyl-carrier-protein] synthase (n-C18:0) | H+ + Malonyl-[acyl-carrier protein] + Palmitoyl-ACP (n-C16:0ACP) => 3-Oxooctadecanoyl-[acyl-carrier protein] + acyl carrier protein + CO2 | cytosol | 2.3.1.41 | SEEPO729_RS13155 and SEEPO729_RS13175 | -
3-oxoacyl-[acyl-carrier-protein] reductase (n-C18:0) | 3-Oxooctadecanoyl-[acyl-carrier protein] + H+ + NADPH <=> (R)-3-Hydroxyoctadecanoyl-[acyl-carrier protein] + NADP+ | cytosol | 1.1.1.100 | SEEPO729_RS13165 | -
3-hydroxyacyl-[acyl-carrier-protein] dehydratase (n-C18:0) | (R)-3-Hydroxyoctadecanoyl-[acyl-carrier protein] => H2O + trans-octadec-2-enoyl-[acyl-carrier protein] | cytosol | 4.2.1.59 | - | -
enoyl-[acyl-carrier-protein] reductase (NADH) (n-C18:0) | H+ + NADH + trans-octadec-2-enoyl-[acyl-carrier protein] => NAD+ + Octadecanoyl-ACP (n-C18:0ACP) | cytosol | 1.3.1.9 | SEEPO729_RS10445 | -
Palmitoyl Coenzyme A Hydrolase | docosanoylcoa + H2O <=> CoA + Behenic acid + H+ | cytosol | - | WP_000425497.1 or SEEPO729_RS07785 | -
Palmitoyl Coenzyme A Hydrolase | H2O + tetracosanoyl-CoA (n-C24:0CoA) <=> CoA + H+ + lignocerate | cytosol | 3.1.2.2 | SEEPO729_RS07785 or WP_000425497.1 | -
RE3237 | H2O + nervonyl coenzyme A <=> CoA + H+ + nervonate | cytosol | - | SEEPO729_RS07785 or WP_000425497.1 | -
RE3238 | 11-cis-eicosenoyl-CoA + H2O <=> Eicosenoic acid + CoA + H+ | cytosol | - | WP_000425497.1 or SEEPO729_RS07785 | -
RE3239 | cis-13-docosenoyl-CoA + H2O <=> CoA + docosenoic acid (C22:1) + H+ | cytosol | - | WP_000425497.1 or SEEPO729_RS07785 | -